One subsystem of Path2Models BMID000000140271, a genome-scale metabolic model of Ferrimonas balearica (strain DSM 9799 / CCM 4581 / PAT): 3 reactions and 6 genes.
The model assigns no subsystems; reactions are grouped by the KEGG pathway of their KEGG reaction, so a group may be only a fragment of its pathway. Arrows are two-way because the pipeline did not curate directions.

reaction | equation | compartment | EC | gene rule | PMID
4-Maleylacetoacetate cis-trans-isomerase | 4-maleylacetoacetate ⇌ 4-fumarylacetoacetate(2-) | intracellular | 5.2.1.2 | maiA or MetaCyc_GHY2_2692_MONOMER | -
4-fumarylacetoacetate fumarylhydrolase | H2O + 4-fumarylacetoacetate(2-) ⇌ H(+) + acetoacetate + fumarate(2-) | intracellular | 3.7.1.2 | fahA or MetaCyc_GHY2_2990_MONOMER | -
Homogentisate:oxygen 1,2-oxidoreductase (decyclizing) | H(+) + 4-maleylacetoacetate ⇌ homogentisate + dioxygen | intracellular | 1.13.11.5 | hmgA or MetaCyc_GHY2_2991_MONOMER | -

Subsystem: Styrene degradation